# Virulence (virB operon activation) (SMP0646836)

Organism: Bacteroides sp. 3_1_33FAA
Category: Metabolite Pathway / Disease
Propagated by homology from SMP0290505

## Summary
The virB operon is the largest operon within the virulence regulon, consisting of 11 genes, virB1 to virB11, and is responsible for transferring T-DNA and effector proteins from the bacterium into the plant cell during infection. VirB1 encodes a lytic transglycosylase that degrades the bacterial peptidoglycan cell wall, facilitating insertion and assembly of T4SS. virB2 encodes the major pilin subunit, which is processed and polymerized to form the T-pilus, which is essential for DNA transfer to the plant cell. VirB3 encodes an inner membrane protein necessary for T-DNA secretion and it interacts with virb4 to facilitate formation of the T-pilus. virB4 and VirB11 encode ATPases that generates energy necessary for T-DNA transport across the membrane. VirB5 forms the minor pilin subunit of the T-pilus. virB6 encodes an inner mermbrane protein involved in the transport of virulence factors through the T4SS and also stabilizes virB5 and virB3 and virB7 formation. virB7 encodes an outer membrane lipoprotein, which together with virB9 anchor the T4SS to the bacterial outer membrane. VirB8 encodes a membrane protein that serves as a scaffold for T4SS assembly. virB9 encodes an outer membrane-associated protein that is part of the T4SS channel and lastly, virB10 encodes a transmembrane protein that forms part of the channel through which T-DNA as well as virB2 and virB5 factors are translocated.